Oxidative Phosphorylation in Aliivibrio wodanis
Subsystem of KBase model GCF_000953695.1, a genome-scale metabolic model of Aliivibrio wodanis. It holds 11 reactions and 24 genes.
The model file names no subsystems; reactions are grouped by the subsystem or pathway that their identifiers have in BiGG, VMH, KEGG or MetaCyc, so a group may be only a fragment of its pathway.

reaction | equation | compartment | EC | gene rule | PMID
rxn10118_c0: hydrogenase (ubiquinone-8: 2 protons) | 2 H+ [cytosol] + H2 [cytosol] + Ubiquinone-8 [cytosol] => 2 H+ [extracellular space] + Ubiquinol-8 [cytosol] | several | 1.18.99.1 | AWOD_RS04890 and AWOD_RS13915 | -
rxn10126_c0: succinate dehyrdogenase | FADH2 + Ubiquinone-8 => FAD + H+ + Ubiquinol-8 | cytosol | - | (AWOD_RS04150 and AWOD_RS01335 and sdhB and AWOD_RS01340) or AWOD_RS04140 or sdhD | -
rxn08976_c0: quinone reductase | NADH + H+ + 2-Demethylmenaquinone 8 => NAD + 2-Demethylmenaquinol 8 | cytosol | 1.6.5.2, 1.6.5.3 | AWOD_RS05870 | -
rxn10125_c0: NAD(P) transhydrogenase | NADH [cytosol] + NADP [cytosol] + 2 H+ [extracellular space] <=> NAD [cytosol] + NADPH [cytosol] + 2 H+ [cytosol] | several | 1.6.1.1 | (AWOD_RS16740 and pntA) or AWOD_RS13065 | -
rxn10128_c0: Trimethylamine N-oxide reductase (demethylmenaquinol 8) | H+ [cytosol] + (CH3)3NO [cytosol] + 2-Demethylmenaquinol 8 [extracellular space] <=> H2O [cytosol] + (CH3)3N [cytosol] + 2-Demethylmenaquinone 8 [extracellular space] | several | - | torC or torA | -
rxn10127_c0: Trimethylamine N-oxide reductase (menaquinol 8) | H+ [cytosol] + (CH3)3NO [cytosol] + Menaquinol 8 [extracellular space] <=> H2O [cytosol] + (CH3)3N [cytosol] + Menaquinone 8 [extracellular space] | several | - | torC or torA | -
rxn10120_c0: Nitrate reductase (Ubiquinol-8) | 2 H+ [cytosol] + Nitrate [cytosol] + Ubiquinol-8 [cytosol] => H2O [cytosol] + 2 H+ [extracellular space] + Nitrite [cytosol] + Ubiquinone-8 [cytosol] | several | 1.7.99.4 | AWOD_RS10450 or (AWOD_RS10440 and AWOD_RS10445) | -
rxn10121_c0: Nitrate reductase (Menaquinol-8) | 2 H+ [cytosol] + Nitrate [cytosol] + Menaquinol 8 [cytosol] <=> H2O [cytosol] + 2 H+ [extracellular space] + Nitrite [cytosol] + Menaquinone 8 [cytosol] | several | - | AWOD_RS03935 or AWOD_RS10450 | -
rxn08971_c0: NADH dehydrogenase (menaquinone-8 & 0 protons) | NADH + H+ + Menaquinone 8 => NAD + Menaquinol 8 | cytosol | 1.6.5.3 | AWOD_RS05870 | -
rxn10806_c0: cytochrome oxidase bd (menaquinol-8: 2 protons) | 0.5 O2 [cytosol] + 2 H+ [cytosol] + Menaquinol 8 [cytosol] => H2O [cytosol] + 2 H+ [extracellular space] + Menaquinone 8 [cytosol] | several | - | AWOD_RS01930 or (AWOD_RS04890 and AWOD_RS13915) or petA or (cydB and cydB) or AWOD_RS04140 | -
rxn08557_c0: glycerol-3-phosphate dehydrogenase (menaquinone-8) | Glycerol-3-phosphate + Menaquinone 8 => Glycerone-phosphate + Menaquinol 8 | cytosol | 1.1.99.5 | AWOD_RS19250 or (AWOD_RS15000 and AWOD_RS15005) | -